Glutamate metabolism in an organism or community that the file does not name
Subsystem of SRR9220806.asm1 (Gibbons-Lab/2021_microbiome_course_data), a genome-scale metabolic model of an organism or community that the file does not name. It holds 7 reactions and 13 genes.
The model file names no subsystems; reactions are grouped by the subsystem or pathway that their identifiers have in BiGG, VMH, KEGG or MetaCyc, so a group may be only a fragment of its pathway.

- N-Acetyl-D-glucosamine 1-phosphate + H+ + UTP <-> Diphosphate + UDP-N-acetyl-D-galactosamine in the cytosol. UDP N acetylglucosamine diphosphorylase (EC 2.7.7.23), encoded by k141_18_234. MetaNetX MNXR105047.
- ATP + L-Glutamate + Ammonium -> ADP + L-Glutamine + H+ + Phosphate in the cytosol. Glutamine synthetase (EC 6.3.1.2), encoded by k141_16_109 or k141_18_63. Rhea 16169, 16170; KEGG R00253; MetaNetX MNXR100024.
- L-Glutamine + H2O -> L-Glutamate + Ammonium in the cytosol. Glutaminase (EC 1.4.1.13, 1.4.7.1, 3.5.1.2, 3.5.1.38, 4.3.3.6, 6.3.4.2, 6.3.5.2, 6.3.5.4, 6.3.5.5), encoded by k141_18_269 or k141_18_341 or k141_18_523 or k141_18_524 or (k141_12_130 and k141_12_131). Rhea 15889, 15890; KEGG R00256; MetaNetX MNXR100030.
- L-Glutamate + H2O + Nicotinamide adenine dinucleotide <-> 2-Oxoglutarate + H+ + Nicotinamide adenine dinucleotide - reduced + Ammonium in the cytosol. Glutamate dehydrogenase  NAD (EC 1.4.1.2, 1.4.1.3, 1.4.1.4), encoded by k141_1_32. Rhea 15133, 15134; KEGG R00243; MetaNetX MNXR100085.
- L-Glutamate + H2O + Nicotinamide adenine dinucleotide phosphate <-> 2-Oxoglutarate + H+ + Nicotinamide adenine dinucleotide phosphate - reduced + Ammonium in the cytosol. Glutamate dehydrogenase (NADP) (EC 1.4.1.13, 1.4.1.3, 1.4.1.4), encoded by k141_1_32 or (k141_18_270 and k141_1_71). Rhea 11612, 11613; KEGG R00248; MetaNetX MNXR100086.
- 2-Oxoglutarate + L-Glutamine + H+ + Nicotinamide adenine dinucleotide - reduced -> 2 L-Glutamate + Nicotinamide adenine dinucleotide in the cytosol. Glutamate synthase  NADH2 (EC 1.4.1.14), encoded by k141_14_59 or k141_18_269 or k141_18_270 or (k141_18_269 and k141_18_270). Rhea 13753, 13754; KEGG R00093; MetaNetX MNXR100289.
- 2-Oxoglutarate + L-Glutamine + H+ + Nicotinamide adenine dinucleotide phosphate - reduced -> 2 L-Glutamate + Nicotinamide adenine dinucleotide phosphate in the cytosol. Glutamate synthase (NADPH) (EC 1.4.1.13), encoded by k141_14_59 or k141_18_269 or k141_18_270 or (k141_18_269 and k141_18_270) or (k141_18_270 and k141_1_71). Rhea 15501, 15502; KEGG R00114; MetaNetX MNXR100291.

Genes: k141_16_109, k141_18_63, k141_1_32, k141_18_270, k141_1_71, k141_18_269, k141_18_341, k141_18_523, k141_18_524, k141_12_130, k141_12_131, k141_14_59, k141_18_234